Citrate cycle (TCA cycle) in Flavobacterium branchiophilum FL-15
Subsystem of KBase model GCF_000253275.1, a genome-scale metabolic model of Flavobacterium branchiophilum FL-15. It holds 11 reactions and 9 genes.
The model file names no subsystems; reactions are grouped by the subsystem or pathway that their identifiers have in BiGG, VMH, KEGG or MetaCyc, so a group may be only a fragment of its pathway.

reaction | equation | compartment | EC | gene rule | PMID
rxn00248_c0: (S)-malate:NAD+ oxidoreductase | NAD + L-Malate ⇌ NADH + Oxaloacetate + H+ | cytosol | 1.1.1.299, 1.1.1.37 | FBFL15_RS09250 | -
rxn00256_c0: acetyl-CoA:oxaloacetate C-acetyltransferase (thioester-hydrolysing) | H2O + Acetyl-CoA + Oxaloacetate → CoA + H+ + Citrate | cytosol | 2.3.3.1, 2.3.3.16, 2.3.3.3 | FBFL15_RS12860 | -
rxn00974_c0: citrate hydro-lyase (cis-aconitate-forming) | Citrate ⇌ H2O + cis-Aconitate | cytosol | 4.2.1.3, 4.2.1.4 | FBFL15_RS10895 | -
rxn01388_c0: isocitrate hydro-lyase (cis-aconitate-forming) | Isocitrate ⇌ H2O + cis-Aconitate | cytosol | 4.2.1.3 | FBFL15_RS10895 | -
rxn00285_c0: Succinate:CoA ligase (ADP-forming) | ATP + CoA + Succinate ⇌ ADP + Phosphate + Succinyl-CoA | cytosol | 6.2.1.5 | FBFL15_RS09975 and FBFL15_RS10510 | -
rxn01872_c0: succinyl-CoA:enzyme N6-(dihydrolipoyl)lysine S-succinyltransferase | Succinyl-CoA + Dihydrolipoamide ⇌ CoA + S-Succinyldihydrolipoamide | cytosol | 2.3.1.61 | FBFL15_RS01560 | -
rxn02376_c0: 3-Carboxy-1-hydroxypropyl-ThPP:lipoamde | Lipoamide + 3-Carboxy-1-hydroxypropyl-ThPP ⇌ TPP + S-Succinyldihydrolipoamide | cytosol | 1.2.4.2 | FBFL15_RS01555 | -
rxn00441_c0: 2-Oxoglutarate:Thiamin diphosphate 2-oxidoreductase(decarboxylating | 2-Oxoglutarate + TPP + H+ → CO2 + 3-Carboxy-1-hydroxypropyl-ThPP | cytosol | 1.2.4.2 | FBFL15_RS01555 | -
rxn00799_c0: (S)-malate hydro-lyase (fumarate-forming) | L-Malate ⇌ H2O + Fumarate | cytosol | 4.2.1.2 | FBFL15_RS01655 | -
rxn01387_c0: Isocitrate:NADP+ oxidoreductase (decarboxylating) | NADP + Isocitrate ⇌ NADPH + H+ + Oxalosuccinate | cytosol | 1.1.1.42 | FBFL15_RS15060 | -
rxn00199_c0: oxalosuccinate carboxy-lyase (2-oxoglutarate-forming) | H+ + Oxalosuccinate → CO2 + 2-Oxoglutarate | cytosol | 1.1.1.42, 4.1.1.- | FBFL15_RS15060 | -

Genes: FBFL15_RS15060, FBFL15_RS01555, FBFL15_RS01560, FBFL15_RS09250, FBFL15_RS09975, FBFL15_RS10510, FBFL15_RS01655, FBFL15_RS10895, FBFL15_RS12860